Galactose metabolism in an organism or community that the file does not name
Subsystem of YT_bin_29_pep (JianfengLiu1/Biohydrogen_GEMs_iMeta), a genome-scale metabolic model of an organism or community that the file does not name. It holds 3 reactions and 2 genes.
The model file names no subsystems; reactions are grouped by the subsystem or pathway that their identifiers have in BiGG, VMH, KEGG or MetaCyc, so a group may be only a fragment of its pathway.

- D-Galactose 6-phosphate <-> D-Tagatose 6-phosphate in the cytosol. Galactose-6-phosphate isomerase, encoded by YT_bin_29_GM001576.
- CTP + D-Tagatose 6-phosphate -> CDP + H+ + D-Tagatose 1,6-biphosphate in the cytosol. CT6PT, encoded by YT_bin_29_GM000574.
- D-Tagatose 6-phosphate + UTP -> H+ + D-Tagatose 1,6-biphosphate + UDP in the cytosol. UT6PT, encoded by YT_bin_29_GM000574.